One subsystem of Automatically generated from KEGG database (eljungqvist/eciGEL), a genome-scale metabolic model of an organism or community that the file does not name: 12 reactions and 2 genes.

1. Caffeate:CoA ligase (AMP-forming);, EC 6.2.1.12
   ATP + CoA + Caffeate + 0.272302 prot_AKU25989.1 => Diphosphate + AMP + Caffeoyl-CoA  (cytosol)
   Genes: IB49_05325
   Note: Included by getKEGGModelForOrganism (using HMMs)

2. Caffeate:CoA ligase (AMP-forming); (reversible), EC 6.2.1.12
   Diphosphate + AMP + Caffeoyl-CoA + 0.30023 prot_AKU25989.1 => ATP + CoA + Caffeate  (cytosol)
   Genes: IB49_05325
   Note: Included by getKEGGModelForOrganism (using HMMs)

3. Ferulate:CoA ligase (AMP-forming), EC 6.2.1.12
   ATP + CoA + Ferulate + 11.1859 prot_AKU25989.1 => Diphosphate + AMP + Feruloyl-CoA  (cytosol)
   Genes: IB49_05325
   Note: Included by getKEGGModelForOrganism (using HMMs)

4. Ferulate:CoA ligase (AMP-forming) (reversible), EC 6.2.1.12
   Diphosphate + AMP + Feruloyl-CoA + 0.558192 prot_AKU25989.1 => ATP + CoA + Ferulate  (cytosol)
   Genes: IB49_05325
   Note: Included by getKEGGModelForOrganism (using HMMs)

5. Sinapate:CoA ligase (AMP-forming), EC 6.2.1.12
   ATP + CoA + Sinapate + 0.404987 prot_AKU25989.1 => Diphosphate + AMP + Sinapoyl-CoA  (cytosol)
   Genes: IB49_05325
   Note: Included by getKEGGModelForOrganism (using HMMs)

6. Sinapate:CoA ligase (AMP-forming) (reversible), EC 6.2.1.12
   Diphosphate + AMP + Sinapoyl-CoA + 7.78106 prot_AKU25989.1 => ATP + CoA + Sinapate  (cytosol)
   Genes: IB49_05325
   Note: Included by getKEGGModelForOrganism (using HMMs)

7. trans-Cinnamate:CoA ligase (AMP-forming), EC 6.2.1.12
   ATP + CoA + trans-Cinnamate + 62.1857 prot_AKU25989.1 => Diphosphate + AMP + Cinnamoyl-CoA  (cytosol)
   Genes: IB49_05325
   Note: Included by getKEGGModelForOrganism (using HMMs)

8. trans-Cinnamate:CoA ligase (AMP-forming) (reversible), EC 6.2.1.12
   Diphosphate + AMP + Cinnamoyl-CoA + 1.35319 prot_AKU25989.1 => ATP + CoA + trans-Cinnamate  (cytosol)
   Genes: IB49_05325
   Note: Included by getKEGGModelForOrganism (using HMMs)

9. beta-D-Glucosyl-2-coumarinate glucohydrolase, EC 3.2.1.21
   H2O + cis-beta-D-Glucosyl-2-hydroxycinnamate + 2.50498 prot_AKU26489.1 => D-Glucose + cis-2-Hydroxycinnamate  (cytosol)
   Genes: IB49_08540
   Note: Included by getKEGGModelForOrganism (using HMMs)

10. beta-D-Glucosyl-2-coumarinate glucohydrolase (reversible), EC 3.2.1.21
   D-Glucose + cis-2-Hydroxycinnamate + 2.47244 prot_AKU26489.1 => H2O + cis-beta-D-Glucosyl-2-hydroxycinnamate  (cytosol)
   Genes: IB49_08540
   Note: Included by getKEGGModelForOrganism (using HMMs)

11. 4-coumarate:CoA ligase (AMP-forming), EC 6.2.1.12
   ATP + CoA + 5-Hydroxyferulic acid methyl ester + 3.2179 prot_AKU25989.1 => Diphosphate + AMP + 5-Hydroxyferuloyl-CoA  (cytosol)
   Genes: IB49_05325
   Note: Included by getKEGGModelForOrganism (using HMMs)

12. 4-coumarate:CoA ligase (AMP-forming) (reversible), EC 6.2.1.12
   Diphosphate + AMP + 5-Hydroxyferuloyl-CoA + 0.83141 prot_AKU25989.1 => ATP + CoA + 5-Hydroxyferulic acid methyl ester  (cytosol)
   Genes: IB49_05325
   Note: Included by getKEGGModelForOrganism (using HMMs)

Genes: IB49_05325, IB49_08540

Subsystem: Phenylpropanoid biosynthesis